AGORA2 Actinobacillus pleuropneumoniae serovar 7 str AP76: NAD metabolism
Organism: Actinobacillus pleuropneumoniae serovar 7 str AP76
23 reactions and 14 genes.

reaction | equation | compartment | EC | gene rule | PMID
L-aspartate oxidase | L-aspartate + Fumarate => H+ + Iminoaspartate + Succinate | cytosol | 1.4.3.16 | - | -
quinolinate synthase | Dihydroxyacetone phosphate + Iminoaspartate => 2 H2O + phosphate + quinolinate(2-) | cytosol | 4.1.99.- | - | -
Nicotinate-Nucleotide Diphosphorylase (Carboxylating) | 2 H+ + 5-Phospho-alpha-D-ribose 1-diphosphate + quinolinate(2-) => CO2 + Nicotinate D-ribonucleotide + Diphosphate | cytosol | 2.4.2.19 | gpt | -
Nicotinate-Nucleotide Adenylyltransferase | ATP + H+ + Nicotinate D-ribonucleotide => Deamino-NAD+ + Diphosphate | cytosol | 2.7.7.1, 2.7.7.18 | - | -
Deamino-NAD+ nucleotidohydrolase | Deamino-NAD+ + H2O => AMP + 2 H+ + Nicotinate D-ribonucleotide | cytosol | 3.6.1.22, 3.6.1.9 | - | -
Nicotinate-nucleotide dimethylbenzimidazole phosphoribosyltransferase | 5,6-Dimethylbenzimidazole + Nicotinate D-ribonucleotide => N1-(5-Phospho-alpha-D-ribosyl)-5,6-dimethylbenzimidazole + H+ + Nicotinate | cytosol | 2.4.2.21 | - | -
nicotinic acid mononucleotide pyrophosphorylase | ATP + H2O + Nicotinate + 5-Phospho-alpha-D-ribose 1-diphosphate => ADP + Nicotinate D-ribonucleotide + phosphate + Diphosphate | cytosol | 6.3.4.21 | - | -
Nicotinate D-Ribonucleotide Phosphohydrolase | H2O + Nicotinate D-ribonucleotide => Nicotinate D-ribonucleoside + phosphate | cytosol | 3.1.3.-, 3.1.3.5 | APP7_RS04225 or APP7_RS09475 | -
Nicotinate D-Ribonucleoside Kinase | ATP + Nicotinate D-ribonucleoside => ADP + H+ + Nicotinate D-ribonucleotide | cytosol | 2.7.1.173 | - | -
Nicotinate D-Ribonucleotide:Pyrophosphate Phosphoribosyltransferase | Nicotinate D-ribonucleotide + Diphosphate <=> H+ + Nicotinate + 5-Phospho-alpha-D-ribose 1-diphosphate | cytosol | 2.4.2.11 | - | -
NAPRTase | H+ + Nicotinate + 5-Phospho-alpha-D-ribose 1-diphosphate => Nicotinate D-ribonucleotide + Diphosphate | cytosol | 2.4.2.11 | WP_026042304.1 | -
nucleotide phosphatase | H+ + Nicotinate + alpha-D-Ribose 1-phosphate <=> Nicotinate D-ribonucleoside + phosphate | cytosol | 2.4.2.1 | APP7_RS05450 or deoD | -
Nicotinamide Ribotide (NMN) Synthetase | H+ + Nicotinamide + 5-Phospho-alpha-D-ribose 1-diphosphate => NMN + Diphosphate | cytosol | 2.4.2.12 | APP7_RS03500 | -
nicotinamide-nucleotide adenylyltransferase | ATP + H+ + NMN => NAD+ + Diphosphate | cytosol | 2.7.7.1, 2.7.7.18 | APP7_RS00230 | -
nicotinamide-nucleotide amidase | H2O + NMN => Ammonium + Nicotinate D-ribonucleotide | cytosol | 3.5.1.42 | - | -
NMN phosphatase | ADP + H+ + NMN => ATP + N-Ribosylnicotinamide | cytosol | 3.1.3.2 | APP7_RS00230 or APP7_RS00225 | -
Purine-Nucleoside Phosphorylase | phosphate + N-Ribosylnicotinamide <=> H+ + Nicotinamide + alpha-D-Ribose 1-phosphate | cytosol | 2.4.2.-, 2.4.2.1 | APP7_RS05450 or deoD | -
nicotinamidase | H2O + Nicotinamide => Nicotinate + Ammonium | cytosol | 3.5.1.19 | - | -
NAD Synthase (Glutamine-Hydrolysing) | ATP + Deamino-NAD+ + L-glutamine + H2O => AMP + L-glutamate + H+ + NAD+ + Diphosphate | cytosol | 6.3.5.1 | WP_005618154.1 | -
L-aspartate:nad[c]P+ oxidoreductase (deaminating) | L-aspartate + NADP+ => 2 H+ + Iminoaspartate + NADPH | cytosol | 1.4.1.21 | - | -
NAD Kinase | ATP + NAD+ => ADP + H+ + NADP+ | cytosol | 2.7.1.23 | APP7_RS01090 | -
NAD kinase (dTTP) | dTTP + NAD+ => dTDP + H+ + NADP+ | cytosol | 2.7.1.23 | APP7_RS01090 | -
NAD(P) transhydrogenase (B-specific) | NAD+ + NADPH <=> NADH + NADP+ | cytosol | 1.6.1.1 | APP7_RS04590 or (WP_005601149.1 or APP7_RS04585) | -